Path2Models BMID000000140749: Sesquiterpenoid and triterpenoid biosynthesis
Organism: Lachancea thermotolerans (strain ATCC 56472 / CBS 6340 / NRRL Y-8284)
3 reactions and 2 genes.
The model assigns no subsystems; reactions are grouped by the KEGG pathway of their KEGG reaction, so a group may be only a fragment of its pathway. Arrows are two-way because the pipeline did not curate directions.

- 2 Farnesyl diphosphate ⇌ diphosphate(3-) + presqualene diphosphate in the intracellular. farnesyl-diphosphate:farnesyl-diphosphate farnesyltransferase (EC 2.5.1.-, 2.5.1.103, 2.5.1.21, 2.5.1.96), encoded by ERG9.
- H(+) + presqualene diphosphate + NADPH ⇌ diphosphate(3-) + squalene + NADP(+) in the intracellular. presqualene-diphosphate diphosphate-lyase (reducing, squalene-forming) (EC 1.3.1.-, 1.3.1.96, 2.5.1.21), encoded by ERG9.
- H(+) + squalene + dioxygen + NADPH ⇌ (S)-2,3-epoxysqualene + H2O + NADP(+) in the intracellular. squalene,NADPH:oxygen oxidoreductase (2,3-epoxidizing) (EC 1.14.13.132, 1.14.99.7), encoded by ERG1.